2702.154 (emmamglass/Gardnerella_Pangenome): Folate biosynthesis
Organism: Gardnerella vaginalis
11 reactions and 6 genes.
The model file names no subsystems; reactions are grouped by the subsystem or pathway that their identifiers have in BiGG, VMH, KEGG or MetaCyc, so a group may be only a fragment of its pathway.
Gene identifiers with a prefix, such as tmc:LMI_0676, appear to be sequence matches in KEGG and can belong to other species.

- Base Q + 2 NADP ⇌ 7-Cyano-7-deazaguanine + 2 NADPH + 3 H+ in the cytosol. 7-Aminomethyl-7-Carbaguanine:Nadp+ Oxidoreductase (EC 1.7.1.13), encoded by tmc:LMI_0676.
- L-Glutamine + Chorismate ⇌ ADC + L-Glutamate in the cytosol. Aminodeoxychorismate Synthase (EC 2.6.1.85), encoded by rha:RHA1_ro06665 or hco:LOKO_02855.
- ATP + L-Glutamate + Tetrahydrofolate ⇌ THF-L-glutamate + ADP + Phosphate + H+ in the cytosol. Folylpolyglutamate synthase (EC 6.3.2.17), encoded by gvg:HMPREF0421_21186.
- ATP + L-Glutamate ⇌ ADP + Phosphate + THF-L-glutamate in the cytosol. Tetrahydrofolyl-[Glu](n):L-glutamate gamma-ligase (ADP-forming) (EC 6.3.2.17), encoded by gvg:HMPREF0421_21186.
- Dihydropteroate + ATP + L-Glutamate → ADP + Phosphate + H+ + Dihydrofolate in the cytosol. 7,8-dihydrofolate synthetase (EC 6.3.2.12, 6.3.2.17), encoded by gvg:HMPREF0421_21186.
- H2O + GTP → Formamidopyrimidine nucleoside triphosphate + H+ in the cytosol. Gtp 8,9-Hydrolase (EC 3.5.4.16), encoded by ful:C4N20_06915.
- H2O + Formamidopyrimidine nucleoside triphosphate ⇌ 2,5-Diaminopyrimidine nucleoside triphosphate + Formate + H+ in the cytosol. Formamidopyrimidine Nucleoside Triphosphate Amidohydrolase (EC 3.5.4.16), encoded by ful:C4N20_06915.
- 2,5-Diaminopyrimidine nucleoside triphosphate ⇌ 2,5-Diamino-6-(5'-triphosphoryl-3',4'-trihydroxy-2'-oxopentyl)- amino-4-oxopyrimidine in the cytosol. 2,5-Diaminopyrimidine Nucleoside Triphosphate Mutase (EC 3.5.4.16), encoded by ful:C4N20_06915.
- 2,5-Diamino-6-(5'-triphosphoryl-3',4'-trihydroxy-2'-oxopentyl)- amino-4-oxopyrimidine → 7,8-Dihydroneopterin 3'-triphosphate + H2O in the cytosol. 2-Amino-4-Hydroxy-6-(Erythro-1,2,3-Trihydroxypropyl) Dihydropteridine Triphosphate Hydrolase (EC 3.5.4.16), encoded by ful:C4N20_06915.
- Dihydroneopterin ⇌ Glycolaldehyde + 6-hydroxymethyl dihydropterin in the cytosol. Dihydroneopterin Aldolase (EC 4.1.2.25), encoded by gvh:HMPREF9231_1112.
- 6-hydroxymethyl dihydropterin + ATP ⇌ 2-Amino-4-hydroxy-6-hydroxymethyl-7-8-dihydropteridinediphosphate + AMP + 2 H+ in the cytosol. 2-amino-4-hydroxy-6-hydroxymethyldihydropteridine diphosphokinase (EC 2.7.6.3), encoded by gvh:HMPREF9231_1112.

Genes: tmc:LMI_0676, rha:RHA1_ro06665, hco:LOKO_02855, ful:C4N20_06915, gvh:HMPREF9231_1112, gvg:HMPREF0421_21186